inosine-5'-phosphate biosynthesis I in an organism or community that the file does not name
Subsystem of BF (cumbof/muODE), a genome-scale metabolic model of an organism or community that the file does not name. It holds 5 reactions and 3 genes.

1. N6-(1,2-dicarboxyethyl)AMP AMP-lyase (fumarate-forming), EC 4.3.2.2
   Adenylosuccinate <-> AMP + Fumarate  (cytosol)
   Genes: CR626927_1_3726

2. 1-(5'-Phosphoribosyl)-5-amino-4-(N-succinocarboxamide)-imidazole AMP-lyase, EC 4.3.2.2
   SAICAR <-> H+ + Fumarate + AICAR  (cytosol)
   Genes: CR626927_1_3726

3. 10-Formyltetrahydrofolate:5'-phosphoribosyl-5-amino-4-imidazolecarboxamide formyltransferase, EC 2.1.2.3
   10-Formyltetrahydrofolate + AICAR <-> Tetrahydrofolate + FAICAR  (cytosol)
   Genes: CR626927_1_3846

4. IMP 1,2-hydrolase (decyclizing), EC 3.5.4.10
   H2O + IMP <-> FAICAR  (cytosol)
   Genes: CR626927_1_3846

5. 1-(5-Phosphoribosyl)-5-amino-4-carboxyimidazole:L-aspartate ligase (ADP-forming), EC 6.3.2.6
   ATP + L-Aspartate + 5'-Phosphoribosyl-4-carboxy-5-aminoimidazole -> H+ + ADP + Phosphate + SAICAR  (cytosol)
   Genes: CR626927_1_800